KBase model GCF_000743945.1: Fatty acid biosynthesis
Organism: Basilea psittacipulmonis DSM 24701
28 reactions and 7 genes.
The model file names no subsystems; reactions are grouped by the subsystem or pathway that their identifiers have in BiGG, VMH, KEGG or MetaCyc, so a group may be only a fragment of its pathway.

1. biotin-carboxyl-carrier-protein:carbon-dioxide ligase (ADP-forming), EC 6.3.4.14
   ATP + H2CO3 + Holo-[carboxylase] ⇌ ADP + Phosphate + H+ + Carboxybiotin-carboxyl-carrier protein  (cytosol)
   Genes: IX83_RS02185 and IX83_RS02190

2. Dodecanoyl-[acyl-carrier protein]:malonyl-CoA C-acyltransferase(decarboxylating, oxoacyl- and enoyl-reducing), EC 1.3.1.9, 2.3.1.86
   NADH + 2 H+ + (2E)-Dodecenoyl-[acp] → NAD + Dodecanoyl-ACP  (cytosol)
   Genes: IX83_RS06565

3. dodecanoyl-[acyl-carrier-protein]:malonyl-[acyl-carrier-protein] C-acyltransferase (decarboxylating), EC 2.3.1.179, 2.3.1.180, 2.3.1.41
   Dodecanoyl-ACP + Malonyl-acyl-carrierprotein- → CO2 + 3-oxotetradecanoyl-acp + ACP  (cytosol)
   Genes: IX83_RS07765 and IX83_RS07745

4. (3R)-3-Hydroxytetradecanoyl-[acyl-carrier-protein]:NADP+ oxidoreductase, EC 1.1.1.100, 2.3.1.85, 2.3.1.86
   NADP + HMA ⇌ NADPH + 3-oxotetradecanoyl-acp  (cytosol)
   Genes: IX83_RS07755

5. [Acyl-carrier-protein] acetyltransferase
   CoA + H+ + hexadecanoyl-acp ⇌ Palmitoyl-CoA + ACP  (cytosol)
   Genes: IX83_RS07760

6. Malonyl-CoA:[acyl-carrier-protein] S-malonyltransferase, EC 2.3.1.39, 2.3.1.85, 2.3.1.86
   H+ + Malonyl-CoA + ACP ⇌ CoA + Malonyl-acyl-carrierprotein-  (cytosol)
   Genes: IX83_RS07760

7. butyryl-[acyl-carrier protein]:malonyl-[acyl-carrier-protein] C-acyltransferase (decarboxylating), EC 2.3.1.179, 2.3.1.180, 2.3.1.41
   Butyryl-ACP + Malonyl-acyl-carrierprotein- → CO2 + 3-Oxohexanoyl-[acp] + ACP  (cytosol)
   Genes: IX83_RS07765 and IX83_RS07745

8. (3R)-3-Hydroxyhexanoyl-[acyl-carrier-protein]:NADP+ oxidoreductase, EC 1.1.1.100, 2.3.1.85, 2.3.1.86
   NADP + D-3-Hydroxyhexanoyl-[acp] ⇌ NADPH + 3-Oxohexanoyl-[acp]  (cytosol)
   Genes: IX83_RS07755

9. acetyl-CoA:[acyl-carrier-protein] S-acetyltransferase, EC 2.3.1.179, 2.3.1.180, 2.3.1.38
   Acetyl-CoA + ACP ⇌ CoA + Acetyl-ACP  (cytosol)
   Genes: IX83_RS07765 and IX83_RS07745

10. Acyl-[acyl-carrier-protein]:malonyl-[acyl-carrier-protein] C-acyltransferase (decarboxylating), EC 2.3.1.179, 2.3.1.180, 2.3.1.41
   Malonyl-acyl-carrierprotein- + Acetyl-ACP → CO2 + Acetoacetyl-ACP + ACP  (cytosol)
   Genes: IX83_RS07765 and IX83_RS07745

11. (3R)-3-Hydroxybutanoyl-[acyl-carrier protein]:NADP+ oxidoreductase, EC 1.1.1.100, 2.3.1.85, 2.3.1.86
   NADP + (R)-3-Hydroxybutanoyl-[acyl-carrier protein] ⇌ NADPH + Acetoacetyl-ACP  (cytosol)
   Genes: IX83_RS07755

12. fatty-acyl-ACP synthase (n-C14:0ACP), mitochondrial
   H2O + 2 NADP + CO2 + Myristoyl-ACP + ACP → 2 NADPH + 2 H+ + Dodecanoyl-ACP + Malonyl-acyl-carrierprotein-  (cytosol)

13. hexanoyl-[acyl-carrier protein]:malonyl-[acyl-carrier-protein] C-acyltransferase (decarboxylating), EC 2.3.1.179, 2.3.1.180, 2.3.1.41
   H+ + Hexanoyl-ACP + Malonyl-acyl-carrierprotein- → CO2 + 3-oxooctanoyl-acp + ACP  (cytosol)
   Genes: IX83_RS07765 and IX83_RS07745

14. (3R)-3-Hydroxyoctanoyl-[acyl-carrier-protein]:NADP+ oxidoreductase, EC 1.1.1.100, 2.3.1.85, 2.3.1.86
   NADP + (R)-3-Hydroxyoctanoyl-[acyl-carrier protein] ⇌ NADPH + H+ + 3-oxooctanoyl-acp  (cytosol)
   Genes: IX83_RS07755

15. Decanoyl-[acyl-carrier protein]:malonyl-[acyl-carrier-protein] C-acyltransferase (decarboxylating), EC 2.3.1.179, 2.3.1.180, 2.3.1.41
   Decanoyl-ACP + Malonyl-acyl-carrierprotein- → CO2 + 3-oxododecanoyl-acp + ACP  (cytosol)
   Genes: IX83_RS07765 and IX83_RS07745

16. (3R)-3-Hydroxydodecanoyl-[acyl-carrier-protein]:NADP+ oxidoreductase, EC 1.1.1.100, 2.3.1.85, 2.3.1.86
   NADP + D-3-Hydroxydodecanoyl-[acp] ⇌ NADPH + 3-oxododecanoyl-acp  (cytosol)
   Genes: IX83_RS07755

17. Tetradecanoyl-[acyl-carrier protein]:malonyl-[acyl-carrier-protein] C-acyltransferase (decarboxylating), EC 2.3.1.179, 2.3.1.180, 2.3.1.41
   Myristoyl-ACP + Malonyl-acyl-carrierprotein- → CO2 + 3-oxohexadecanoyl-acp + ACP  (cytosol)
   Genes: IX83_RS07765 and IX83_RS07745

18. (3R)-3-Hydroxypalmitoyl-[acyl-carrier-protein]:NADP+ oxidoreductase, EC 1.1.1.100, 2.3.1.85, 2.3.1.86
   NADP + R-3-hydroxypalmitoyl-acyl-carrierprotein- ⇌ NADPH + 3-oxohexadecanoyl-acp  (cytosol)
   Genes: IX83_RS07755

19. Octanoyl-[acyl-carrier protein]:malonyl-[acyl-carrier-protein] C-acyltransferase (decarboxylating), EC 2.3.1.179, 2.3.1.180, 2.3.1.41
   Octanoyl-ACP + Malonyl-acyl-carrierprotein- → CO2 + 3-oxodecanoyl-acp + ACP  (cytosol)
   Genes: IX83_RS07765 and IX83_RS07745

20. (3R)-3-Hydroxydecanoyl-[acyl-carrier-protein]:NADP+ oxidoreductase, EC 1.1.1.100, 2.3.1.85, 2.3.1.86
   NADP + (R)-3-Hydroxydecanoyl-[acyl-carrier protein] ⇌ NADPH + H+ + 3-oxodecanoyl-acp  (cytosol)
   Genes: IX83_RS07755

21. Decanoyl-[acyl-carrier protein]:malonyl-CoA C-acyltransferase(decarboxylating, oxoacyl- and enoyl-reducing), EC 1.3.1.9, 2.3.1.86
   NADH + 2 H+ + (2E)-Decenoyl-[acp] → NAD + Decanoyl-ACP  (cytosol)
   Genes: IX83_RS06565

22. Butyryl-[acyl-carrier protein]:malonyl-CoA C-acyltransferase(decarboxylating, oxoacyl- and enoyl-reducing), EC 1.3.1.9, 2.3.1.86
   NADH + 2 H+ + But-2-enoyl-[acyl-carrier protein] → NAD + Butyryl-ACP  (cytosol)
   Genes: IX83_RS06565

23. rxn07579, EC 1.3.1.-, 1.3.1.9
   NADH + H+ + (2E)-Octadecenoyl-[acp] ⇌ NAD + Stearoyl-[acyl-carrier protein]  (cytosol)
   Genes: IX83_RS06565

24. Octanoyl-[acyl-carrier protein]:malonyl-CoA C-acyltransferase(decarboxylating, oxoacyl- and enoyl-reducing), EC 1.3.1.9, 2.3.1.86
   NADH + H+ + (2E)-Octenoyl-[acp] → NAD + Octanoyl-ACP  (cytosol)
   Genes: IX83_RS06565

25. Hexadecanoyl-[acyl-carrier protein]:malonyl-CoA C-acyltransferase(decarboxylating, oxoacyl- and enoyl-reducing), EC 1.3.1.9, 2.3.1.86
   NADH + H+ + (2E)-Hexadecenoyl-[acp] → NAD + hexadecanoyl-acp  (cytosol)
   Genes: IX83_RS06565

26. Tetradecanoyl-[acyl-carrier protein]:malonyl-CoA C-acyltransferase(decarboxylating, oxoacyl- and enoyl-reducing), EC 1.3.1.9, 2.3.1.86
   NADH + 2 H+ + (2E)-Tetradecenoyl-[acp] → NAD + Myristoyl-ACP  (cytosol)
   Genes: IX83_RS06565

27. Hexanoyl-[acyl-carrier protein]:malonyl-CoA C-acyltransferase(decarboxylating, oxoacyl- and enoyl-reducing), EC 1.3.1.9, 2.3.1.86
   NADH + H+ + (2E)-Hexenoyl-[acp] → NAD + Hexanoyl-ACP  (cytosol)
   Genes: IX83_RS06565

28. Myristicoyl-CoA desaturase (n-C14:0CoA -> n-C14:1CoA)
   2 H2O + NADP + Tetradecenoyl-CoA → NADPH + O2 + 2 H+ + Myristoyl-CoA  (cytosol)

Genes: IX83_RS07765, IX83_RS07745, IX83_RS02185, IX83_RS02190, IX83_RS06565, IX83_RS07760, IX83_RS07755